Nucleotide metabolism - Nitratireductor kimnyeongensis
KEGG pathway nki01232
Organism: Nitratireductor kimnyeongensis (Prokaryotes > Bacteria > Alphaproteobacteria > Nitratireductor)
Derived from the reference map by orthology, which does not show that the pathway is active here.
Only part of this genome's gene assignments is listed here.
Class: Pathway map

Guanine ribonucleotide biosynthesis, IMP => GDP,GTP (module M00050, complete in this genome)
Step 1: IMP => Xanthosine 5'-phosphate. IMP + NAD+ + H2O <=> Xanthosine 5'-phosphate + NADH + H+ (R01130, EC 1.1.1.205). Catalysed by IMP dehydrogenase: guaB (KW403_13395).
Step 2: Xanthosine 5'-phosphate => GMP. ATP + Xanthosine 5'-phosphate + Ammonia <=> AMP + Diphosphate + GMP (R01230, EC 6.3.5.2). Catalysed by GMP synthase (glutamine-hydrolysing): guaA (KW403_13435). Alternatively: ATP + Xanthosine 5'-phosphate + L-Glutamine + H2O <=> AMP + Diphosphate + GMP + L-Glutamate (R01231, EC 6.3.5.2). Catalysed by GMP synthase (glutamine-hydrolysing): guaA.
Step 3: GMP <=> GDP. ATP + GMP <=> ADP + GDP (R00332, EC 2.7.4.8). Catalysed by guanylate kinase: gmk (KW403_15280).
Step 4: GDP <=> GTP. ATP + GDP <=> ADP + GTP (R00330, EC 2.7.4.6). Catalysed by nucleoside-diphosphate kinase: ndk (KW403_15350).

Pyrimidine ribonucleotide biosynthesis, UMP => UDP/UTP,CDP/CTP (module M00052, complete in this genome)
Step 1: UMP <=> UDP. ATP + UMP <=> ADP + UDP (R00158, EC 2.7.4.22). Catalysed by uridylate kinase: pyrH (KW403_17020).
Step 2: UDP <=> UTP. ATP + UDP <=> ADP + UTP (R00156, EC 2.7.4.6). Catalysed by nucleoside-diphosphate kinase: ndk.
Step 3: UTP => CTP. ATP + UTP + Ammonia <=> ADP + Orthophosphate + CTP (R00571, EC 6.3.4.2). Catalysed by CTP synthase: KW403_17155. Alternatively: ATP + UTP + L-Glutamine + H2O <=> ADP + Orthophosphate + CTP + L-Glutamate (R00573, EC 6.3.4.2). Catalysed by CTP synthase: KW403_17155.
Step 4: CTP <=> CDP. ATP + CDP <=> ADP + CTP (R00570, EC 2.7.4.6). Catalysed by nucleoside-diphosphate kinase: ndk.

Adenine ribonucleotide degradation, AMP => Urate (module M00958, complete in this genome)
Step 1: AMP => IMP. Reaction R00181.
Step 2: IMP => Inosine. IMP + H2O <=> Inosine + Orthophosphate (R01126, EC 3.1.3.5). Catalysed by 5'/3'-nucleotidase: surE (KW403_00915), KW403_19215; 5'-nucleotidase / UDP-sugar diphosphatase: KW403_03840.
Step 3: From the substrate of step 1: AMP => Adenosine. AMP + H2O <=> Adenosine + Orthophosphate (R00183, EC 3.1.3.5). Catalysed by 5'/3'-nucleotidase: surE, KW403_19215; 5'-nucleotidase / UDP-sugar diphosphatase: KW403_03840.
Step 4: Adenosine => Inosine. Adenosine + H2O <=> Inosine + Ammonia (R01560, EC 3.5.4.4). Catalysed by purine-nucleoside/S-methyl-5'-thioadenosine phosphorylase / adenosine deaminase: pgeF (KW403_02735).
Step 5: Inosine <=> Hypoxanthine. Inosine + Orthophosphate <=> Hypoxanthine + alpha-D-Ribose 1-phosphate (R01863, EC 2.4.2.1). Catalysed by purine-nucleoside/S-methyl-5'-thioadenosine phosphorylase / adenosine deaminase: pgeF.
Step 6: Hypoxanthine => Xanthine. Hypoxanthine + NAD+ + H2O <=> Xanthine + NADH + H+ (R01768, EC 1.17.1.4). Catalysed by xanthine dehydrogenase small subunit: xdhA (KW403_04245); xanthine dehydrogenase large subunit: xdhB (KW403_04240).
Step 7: Xanthine => Urate. Xanthine + NAD+ + H2O <=> Urate + NADH + H+ (R02103, EC 1.17.1.4). Catalysed by xanthine dehydrogenase small subunit: xdhA; xanthine dehydrogenase large subunit: xdhB.

Adenine ribonucleotide biosynthesis, IMP => ADP,ATP (module M00049, complete in this genome)
Step 1: IMP => N6-(1,2-Dicarboxyethyl)-AMP. Reaction R01135.
Step 2: N6-(1,2-Dicarboxyethyl)-AMP => AMP. N6-(1,2-Dicarboxyethyl)-AMP <=> Fumarate + AMP (R01083, EC 4.3.2.2). Catalysed by adenylosuccinate lyase: purB (KW403_16365).
Step 3: AMP <=> ADP. ATP + AMP <=> 2 ADP (R00127, EC 2.7.4.3). Catalysed by adenylate kinase: KW403_17850.
Step 4: ADP <=> ATP. ATP + NDP <=> ADP + Nucleoside triphosphate (R00331, EC 2.7.4.6). Catalysed by nucleoside-diphosphate kinase: ndk.

Guanine ribonucleotide degradation, GMP => Urate (module M00959, complete in this genome)
Step 1: GMP => Guanosine. GMP + H2O <=> Guanosine + Orthophosphate (R01227, EC 3.1.3.5). Catalysed by 5'/3'-nucleotidase: surE, KW403_19215; 5'-nucleotidase / UDP-sugar diphosphatase: KW403_03840.
Step 2: Guanosine <=> Guanine. Guanosine + Orthophosphate <=> Guanine + alpha-D-Ribose 1-phosphate (R02147, EC 2.4.2.1). Catalysed by purine-nucleoside/S-methyl-5'-thioadenosine phosphorylase / adenosine deaminase: pgeF.
Step 3: Guanine => Xanthine. Guanine + H2O <=> Xanthine + Ammonia (R01676, EC 3.5.4.3). Catalysed by guanine deaminase: guaD (KW403_04210).
Step 4: Xanthine => Urate. Reaction R02103 (xdhA, xdhB), as in step 7 of module M00958.

Deoxyribonucleotide biosynthesis, ADP/GDP/CDP/UDP => dATP/dGTP/dCTP/dUTP (module M00053, partly present)
Step 1: ADP => dADP. dADP + Thioredoxin disulfide + H2O <=> Thioredoxin + ADP (R02017, EC 1.17.4.1). Catalysed by ribonucleoside-diphosphate reductase alpha chain: KW403_01210.
Step 2: dADP <=> dATP. ATP + dADP <=> ADP + dATP (R01137, EC 2.7.4.6). Catalysed by nucleoside-diphosphate kinase: ndk.
Step 3: New starting compound: GDP => dGDP. dGDP + Thioredoxin disulfide + H2O <=> GDP + Thioredoxin (R02019, EC 1.17.4.1). Catalysed by ribonucleoside-diphosphate reductase alpha chain: KW403_01210.
Step 4: dGDP <=> dGTP. ATP + dGDP <=> ADP + dGTP (R01857, EC 2.7.4.6). Catalysed by nucleoside-diphosphate kinase: ndk.
Step 5: New starting compound: CDP => dCDP. dCDP + Thioredoxin disulfide + H2O <=> Thioredoxin + CDP (R02024, EC 1.17.4.1). Catalysed by ribonucleoside-diphosphate reductase alpha chain: KW403_01210.
Step 6: dCDP <=> dCTP. ATP + dCDP <=> ADP + dCTP (R02326, EC 2.7.4.6). Catalysed by nucleoside-diphosphate kinase: ndk.
Step 7: New starting compound: UDP <=> dUDP. dUDP + Thioredoxin disulfide + H2O <=> Thioredoxin + UDP (R02018, EC 1.17.4.1). Catalysed by ribonucleoside-diphosphate reductase alpha chain: KW403_01210.
Step 8: dUDP <=> dUTP. ATP + dUDP <=> ADP + dUTP (R02331, EC 2.7.4.6). Catalysed by nucleoside-diphosphate kinase: ndk.

Pyrimidine deoxyribonucleotide biosynthesis, UDP => dTTP (module M00938, partly present)
Step 1: UDP <=> dUDP. Reaction R02018 (KW403_01210), as in step 7 of module M00053.
Step 2: dUDP <=> dUTP. Reaction R02331 (ndk), as in step 8 of module M00053.
Step 3: dUTP => dUMP. dUTP + H2O <=> dUMP + Diphosphate (R02100, EC 3.6.1.23). Catalysed by dUTP diphosphatase: dut (KW403_08740).
Step 4: dUMP => dTMP. dUMP + 5,10-Methylenetetrahydrofolate <=> Dihydrofolate + dTMP (R02101, EC 2.1.1.45). Catalysed by thymidylate synthase: KW403_01640.
Step 5: dTMP => dTDP. ATP + dTMP <=> ADP + dTDP (R02094, EC 2.7.4.9). Catalysed by dTMP kinase: tmk (KW403_17480).
Step 6: dTDP <=> dTTP. ATP + dTDP <=> ADP + dTTP (R02093, EC 2.7.4.6). Catalysed by nucleoside-diphosphate kinase: ndk.

Further reactions
Adenine => Hypoxanthine. Adenine + H2O <=> Hypoxanthine + Ammonia (R01244, EC 3.5.4.2). Catalysed by adenine deaminase: KW403_04555.
Hypoxanthine => IMP. IMP + Diphosphate <=> Hypoxanthine + 5-Phospho-alpha-D-ribose 1-diphosphate (R01132, EC 2.4.2.8). Catalysed by hypoxanthine phosphoribosyltransferase: hpt (KW403_05060).
dGMP => Deoxyguanosine. dGMP + H2O <=> Deoxyguanosine + Orthophosphate (R01968, EC 3.1.3.5, 3.1.3.89). Catalysed by 5'/3'-nucleotidase: surE, KW403_19215; 5'-nucleotidase: KW403_12410, KW403_15070; 5'-nucleotidase / UDP-sugar diphosphatase: KW403_03840.
Guanine => GMP. GMP + Diphosphate <=> Guanine + 5-Phospho-alpha-D-ribose 1-diphosphate (R01229, EC 2.4.2.22, 2.4.2.8). Catalysed by hypoxanthine phosphoribosyltransferase: hpt; xanthine phosphoribosyltransferase: gpt (KW403_01195).
dGMP <=> dGDP. ATP + dGMP <=> ADP + dGDP (R02090, EC 2.7.4.8). Catalysed by guanylate kinase: gmk.
Uracil => UMP. UMP + Diphosphate <=> Uracil + 5-Phospho-alpha-D-ribose 1-diphosphate (R00966, EC 2.4.2.9). Catalysed by uracil phosphoribosyltransferase: upp (KW403_08820).
UMP => Uridine. UMP + H2O <=> Uridine + Orthophosphate (R00963, EC 3.1.3.5). Catalysed by 5'/3'-nucleotidase: surE, KW403_19215; 5'-nucleotidase / UDP-sugar diphosphatase: KW403_03840.
Uridine <=> Uracil. Uridine + Orthophosphate <=> Uracil + alpha-D-Ribose 1-phosphate (R01876, EC 2.4.2.3). Catalysed by uridine phosphorylase: KW403_11040.
CMP => Cytidine. CMP + H2O <=> Cytidine + Orthophosphate (R00511, EC 3.1.3.5). Catalysed by 5'/3'-nucleotidase: surE, KW403_19215; 5'-nucleotidase / UDP-sugar diphosphatase: KW403_03840.
CMP <=> CDP. ATP + CMP <=> ADP + CDP (R00512, EC 2.7.4.25). Catalysed by CMP/dCMP kinase: cmk (KW403_08880).
Cytidine => Uridine. Cytidine + H2O <=> Uridine + Ammonia (R01878, EC 3.5.4.5). Catalysed by cytidine deaminase: KW403_08840.
dUMP => dUDP. ATP + dUMP <=> ADP + dUDP (R02098, EC 2.7.4.9). Catalysed by dTMP kinase: tmk.
dUMP => Deoxyuridine. dUMP + H2O <=> Deoxyuridine + Orthophosphate (R02102, EC 3.1.3.5, 3.1.3.89). Catalysed by 5'/3'-nucleotidase: surE, KW403_19215; 5'-nucleotidase: KW403_12410, KW403_15070; 5'-nucleotidase / UDP-sugar diphosphatase: KW403_03840.
Deoxyuridine => dUMP. ATP + Deoxyuridine <=> ADP + dUMP (R02099, EC 2.7.1.21). Catalysed by thymidine kinase: KW403_03050.
dCMP => Deoxycytidine. dCMP + H2O <=> Deoxycytidine + Orthophosphate (R01664, EC 3.1.3.5, 3.1.3.89). Catalysed by 5'/3'-nucleotidase: surE, KW403_19215; 5'-nucleotidase: KW403_12410, KW403_15070; 5'-nucleotidase / UDP-sugar diphosphatase: KW403_03840.
dCMP <=> dCDP. ATP + dCMP <=> ADP + dCDP (R01665, EC 2.7.4.25). Catalysed by CMP/dCMP kinase: cmk.
Deoxycytidine => Deoxyuridine. Deoxycytidine + H2O <=> Deoxyuridine + Ammonia (R02485, EC 3.5.4.5). Catalysed by cytidine deaminase: KW403_08840.
dCTP => dUTP. dCTP + H2O <=> dUTP + Ammonia (R02325, EC 3.5.4.13). Catalysed by dCTP deaminase: KW403_10905.
dTMP => Thymidine. dTMP + H2O <=> Thymidine + Orthophosphate (R01569, EC 3.1.3.5, 3.1.3.89). Catalysed by 5'/3'-nucleotidase: surE, KW403_19215; 5'-nucleotidase: KW403_12410, KW403_15070; 5'-nucleotidase / UDP-sugar diphosphatase: KW403_03840.
Thymidine => dTMP. ATP + Thymidine <=> ADP + dTMP (R01567, EC 2.7.1.21). Catalysed by thymidine kinase: KW403_03050.
Thymidine <=> Thymine. Thymidine + Orthophosphate <=> Thymine + 2-Deoxy-D-ribose 1-phosphate (R01570, EC 2.4.2.4). Catalysed by thymidine phosphorylase: deoA (KW403_08830).
dTTP => dTMP. dTTP + H2O <=> dTMP + Diphosphate (R11323, EC 3.6.1.9, 3.6.1.-). Catalysed by nucleoside triphosphate diphosphatase: mazG (KW403_17280); nucleoside triphosphate pyrophosphatase: KW403_08135, KW403_12010.
Adenosine <=> Adenine. Adenosine + Orthophosphate <=> Adenine + alpha-D-Ribose 1-phosphate (R01561, EC 2.4.2.1). Catalysed by purine-nucleoside/S-methyl-5'-thioadenosine phosphorylase / adenosine deaminase: pgeF.
Xanthine => Xanthosine 5'-phosphate. Xanthosine 5'-phosphate + Diphosphate <=> Xanthine + 5-Phospho-alpha-D-ribose 1-diphosphate (R02142, EC 2.4.2.22, 2.4.2.8). Catalysed by hypoxanthine phosphoribosyltransferase: hpt; xanthine phosphoribosyltransferase: gpt.
Xanthosine 5'-phosphate => Xanthosine. Xanthosine 5'-phosphate + H2O <=> Xanthosine + Orthophosphate (R02719, EC 3.1.3.5). Catalysed by 5'/3'-nucleotidase: surE, KW403_19215; 5'-nucleotidase / UDP-sugar diphosphatase: KW403_03840.
ATP => AMP. ATP + H2O <=> AMP + Diphosphate (R00087, EC 3.6.1.9). Catalysed by nucleoside triphosphate diphosphatase: mazG.
GTP => GMP. GTP + H2O <=> GMP + Diphosphate (R00426, EC 3.6.1.9). Catalysed by nucleoside triphosphate diphosphatase: mazG.
UTP => UMP. UTP + H2O <=> UMP + Diphosphate (R00662, EC 3.6.1.9, 3.6.1.-). Catalysed by nucleoside triphosphate diphosphatase: mazG; nucleoside triphosphate pyrophosphatase: KW403_08135, KW403_12010.
CTP => CMP. CTP + H2O <=> CMP + Diphosphate (R00515, EC 3.6.1.9, 3.6.1.-). Catalysed by nucleoside triphosphate diphosphatase: mazG; nucleoside triphosphate pyrophosphatase: KW403_08135, KW403_12010.
XTP => Xanthosine 5'-phosphate. XTP + H2O <=> Xanthosine 5'-phosphate + Diphosphate (R02720, EC 3.6.1.66). Catalysed by XTP/dITP diphosphohydrolase: rdgB (KW403_10365).
dIDP <=> dITP. ATP + dIDP <=> ADP + dITP (R03530, EC 2.7.4.6). Catalysed by nucleoside-diphosphate kinase: ndk.
dITP => 2'-Deoxyinosine 5'-phosphate. dITP + H2O <=> 2'-Deoxyinosine 5'-phosphate + Diphosphate (R03531, EC 3.6.1.66). Catalysed by XTP/dITP diphosphohydrolase: rdgB.
2'-Deoxyinosine 5'-phosphate => Deoxyinosine. 2'-Deoxyinosine 5'-phosphate + H2O <=> Deoxyinosine + Orthophosphate (R12958, EC 3.1.3.5, 3.1.3.89). Catalysed by 5'/3'-nucleotidase: surE, KW403_19215; 5'-nucleotidase: KW403_12410, KW403_15070; 5'-nucleotidase / UDP-sugar diphosphatase: KW403_03840.
IDP <=> ITP. ATP + IDP <=> ADP + ITP (R00722, EC 2.7.4.6). Catalysed by nucleoside-diphosphate kinase: ndk.
dAMP <=> dADP. ATP + dAMP <=> ADP + dADP (R01547, EC 2.7.4.3). Catalysed by adenylate kinase: KW403_17850.
dAMP => Deoxyadenosine. dAMP + H2O <=> Deoxyadenosine + Orthophosphate (R02088, EC 3.1.3.5, 3.1.3.89). Catalysed by 5'/3'-nucleotidase: surE, KW403_19215; 5'-nucleotidase: KW403_12410, KW403_15070; 5'-nucleotidase / UDP-sugar diphosphatase: KW403_03840.

Modules complete in this genome
Adenine ribonucleotide biosynthesis, IMP => ADP,ATP (M00049)
Guanine ribonucleotide biosynthesis, IMP => GDP,GTP (M00050)
Pyrimidine ribonucleotide biosynthesis, UMP => UDP/UTP,CDP/CTP (M00052)
Guanine ribonucleotide degradation, GMP => Urate (M00959)
Adenine ribonucleotide degradation, AMP => Urate (M00958)
